One subsystem of KBase model GCF_000008505.1, a genome-scale metabolic model of [Bacillus thuringiensis] serovar konkukian str. 97-27: 7 reactions and 7 genes.
The model file names no subsystems; reactions are grouped by the subsystem or pathway that their identifiers have in BiGG, VMH, KEGG or MetaCyc, so a group may be only a fragment of its pathway.

1. Lactose galactohydrolase, EC 3.2.1.108, 3.2.1.23
   H2O + LACT ⇌ D-Glucose + Galactose  (cytosol)
   Genes: BT9727_2182 and BT9727_0258 and BT9727_2184

2. Maltodextrin glucosidase (maltopentaose)
   H2O + Maltopentaose ⇌ D-Glucose + Maltotetraose  (cytosol)
   Genes: BT9727_3756

3. Maltodextrin glucosidase (maltohexaose)
   H2O + Maltohexaose ⇌ D-Glucose + Maltopentaose  (cytosol)
   Genes: BT9727_3756

4. Maltodextrin glucosidase (maltotetraose)
   H2O + Maltotetraose ⇌ D-Glucose + Amylotriose  (cytosol)
   Genes: BT9727_3756

5. Maltodextrin glucosidase (maltoheptaose)
   H2O + Maltoheptaose ⇌ D-Glucose + Maltohexaose  (cytosol)
   Genes: BT9727_3756

6. Acetyl-CoA:maltose O-acetyltransferase, EC 2.3.1.79
   Acetyl-CoA + Maltose → CoA + Acetyl-maltose  (cytosol)
   Genes: BT9727_3140

7. Arbutin 6-phosphate glucohydrolase, EC 3.2.1.86
   H2O + Arbutin-6P ⇌ D-glucose-6-phosphate + Quinol  (cytosol)
   Genes: BT9727_4886 and BT9727_0878

Genes: BT9727_3756, BT9727_2182, BT9727_0258, BT9727_2184, BT9727_3140, BT9727_4886, BT9727_0878

Subsystem: Alternate Carbon Metabolism